One subsystem of Model Exported from COBRA Toolbox (segrelab/Prochlorococcus_Model), a genome-scale metabolic model of Prochlorococcus marinus subsp. pastoris str. CCMP1986: 9 reactions and 8 genes.

- D-Glucosamine 6-phosphate -> alpha-D-Glucosamine 1-phosphate in the cytoplasm. D-Glucosamine 1-phosphate 1,6-phosphomutase, encoded by COBRAProtein97.
- Acetyl-CoA + alpha-D-Glucosamine 1-phosphate -> CoA + N-Acetyl-alpha-D-glucosamine 1-phosphate in the cytoplasm. Acetyl-CoA:D-glucosamine-1-phosphate N-acetyltransferase, encoded by COBRAProtein241.
- UTP + N-Acetyl-alpha-D-glucosamine 1-phosphate -> Diphosphate + UDP-N-acetyl-alpha-D-glucosamine in the cytoplasm. UTP:N-acetyl-alpha-D-glucosamine-1-phosphate uridylyltransferase, encoded by COBRAProtein241.
- UDP-N-acetyl-alpha-D-glucosamine + Phosphoenolpyruvate -> Orthophosphate + UDP-N-acetyl-3-(1-carboxyvinyl)-D-glucosamine in the cytoplasm. Phosphoenolpyruvate:UDP-N-acetyl-D-glucosamine 1-carboxyvinyl-transferase, encoded by COBRAProtein437.
- NADPH + H+ + UDP-N-acetyl-3-(1-carboxyvinyl)-D-glucosamine -> NADP+ + UDP-N-acetylmuramate in the cytoplasm. UDP-N-acetylmuramate:NADP+ oxidoreductase, encoded by COBRAProtein5.
- CDP-glucose -> H2O + CDP-4-dehydro-6-deoxy-D-glucose in the cytoplasm. CDPglucose 4,6-hydro-lyase, encoded by COBRAProtein412.
- NADH + H+ + CDP-4-dehydro-6-deoxy-D-glucose -> H2O + NAD+ + CDP-4-dehydro-3_6-dideoxy-D-glucose in the cytoplasm. CDP-4-dehydro-3,6-dideoxy-D-glucose:NAD+ 3-oxydoreductase, encoded by COBRAProtein414.
- NADPH + H+ + CDP-4-dehydro-3_6-dideoxy-D-glucose -> NADP+ + CDP-3_6-dideoxy-D-glucose in the cytoplasm. CDP-alpha-D-paratose:NADP+ 4-oxidoreductase, encoded by COBRAProtein418.
- CDP-3_6-dideoxy-D-glucose <-> CDP-3_6-dideoxy-D-mannose in the cytoplasm. CDP-3,6-dideoxy-D-glucose 2-epimerase, encoded by COBRAProtein411.

Subsystem: Amino sugar and nucleotide sugar metabolism